Alanine and aspartate metabolism in Streptococcus mitis 13 39
Subsystem of AGORA2 Streptococcus mitis 13 39, a genome-scale metabolic model of Streptococcus mitis 13 39, version 2.01. It holds 8 reactions and 8 genes.

reaction | equation | compartment | EC | gene rule | PMID
L-alanine dehydrogenase | L-alanine + H2O + NAD+ -> H+ + NADH + Ammonium + Pyruvate | cytosol | 1.4.1.1 | 1239793.3.8.peg | -
Alanine Racemase | L-alanine <-> D-alanine | cytosol | 5.1.1.1 | 1239793.3.1060.peg | -
D-alanine--D-alanine ligase (EC 6.3.2.4) | 2 D-alanine + ATP -> ADP + D-Alanyl-D-alanine + H+ + phosphate | cytosol | 6.3.2.4 | - | -
Argininosuccinate Lyase | N(omega)-(L-Arginino)succinate <-> L-arginine + Fumarate | cytosol | 4.3.2.1 | 1239793.3.1650_25.peg | -
N-Acetyl-L-Aspartate Amidohydrolase | N-acetyl-L-aspartate(2-) + H2O -> Acetate + L-aspartate | cytosol | 3.5.1.15 | D065_RS19100 | -
asparagine synthetase | L-aspartate + ATP + Ammonium -> AMP + L-asparagine + H+ + Diphosphate | cytosol | 6.3.1.1 | 1239793.3.448.peg | -
L-Asparagine Amidohydrolase / Cyanoamino Acid Metabolism / Nitrogen Metabolism Ec:3.5.1.1 Ec:3.5.1.38 | L-asparagine + H2O -> L-aspartate + Ammonium | cytosol | 3.5.1.38 | 1239793.3.423_15.peg | -
Aspartate Transaminase | 2-Oxoglutarate + L-aspartate <-> L-glutamate + Oxaloacetate | cytosol | 2.6.1.1 | 1239793.3.1120.peg or 1239793.3.1898.peg | -

Genes: 1239793.3.8.peg, 1239793.3.1060.peg, 1239793.3.1650_25.peg, 1239793.3.448.peg, 1239793.3.1120.peg, 1239793.3.1898.peg, D065_RS19100, 1239793.3.423_15.peg